One subsystem of AGORA2 Streptococcus mutans NVAB, a genome-scale metabolic model of Streptococcus mutans NVAB, version 2.01: 3 reactions and 5 genes.

- L-alanine + proton + Pimeloyl-CoA <-> 8-Amino-7-oxononanoate + Carbon dioxide + Coenzyme A in the cytosol. 8-amino-7-oxononanoate synthase (EC 2.3.1.47), no gene assigned. MetaNetX MNXR733.
- 8-Amino-7-oxononanoate + S-Adenosyl-L-methionine <-> S-Adenosyl-4-methylthio-2-oxobutanoate + 7,8-Diaminononanoate in the cytosol. adenosylmethionine-8-amino-7-oxononanoate transaminase (EC 2.6.1.62), encoded by 857140.3.1474.peg. MetaNetX MNXR700.
- Holocarboxylase (biotin covalent bound to Lys residue of apoC) + ATP + Bicarbonate -> ADP + Carboxybiotin-carboxyl-carrier protein + proton + hydrogenphosphate in the cytosol. biotin-carboxyl-carrier-protein:carbon-dioxide ligase (ADP-forming), encoded by (SMU53_RS02095 and SMU53_RS04305 and SMU53_RS04315 and unknown gene) or purK [WP_002280114.1].

Genes: 857140.3.1474.peg, SMU53_RS02095, SMU53_RS04305, SMU53_RS04315, purK

Subsystem: Biotin metabolism